De Novo Triacylglycerol Biosynthesis TG(18:2(9Z,12Z)/15:0/20:5(5Z,8Z,11Z,14Z,17Z)) (SMP0156647)

Organism: Bos taurus
Category: Metabolite Pathway / Metabolic
Propagated by homology from SMP0024146

Reactions among these elements:
1. Dihydroxyacetone phosphate + NADH => Glycerol 3-phosphate + NAD; enzyme: Glycerol-3-phosphate dehydrogenase [NAD(+)], cytoplasmic (GPD1)
2. Linoleoyl-CoA + Glycerol 3-phosphate => Coenzyme A + LysoPA(18:2(9Z,12Z)/0:0); enzyme: Glycerol-3-phosphate acyltransferase (GNPAT), glycerol-3-phosphate acyltransferase
3. LysoPA(18:2(9Z,12Z)/0:0) + Pentadecanoyl-CoA => Coenzyme A + PA(18:2(9Z,12Z)/15:0); enzyme: 1-Acyl-sn-glycerol-3-phosphate acyltransferase
4. PA(18:2(9Z,12Z)/15:0) + Water => DG(18:2(9Z,12Z)/15:0/0:0) + Phosphate; enzyme: Phosphatidate phosphatase
5. DG(18:2(9Z,12Z)/15:0/0:0) + Eicosapentaenoyl-CoA => TG(18:2(9Z,12Z)/15:0/20:5(5Z,8Z,11Z,14Z,17Z)) + Coenzyme A; enzyme: Diacylglycerol O-acyltransferase

Proteins:
Glycerol-3-phosphate dehydrogenase [NAD(+)], cytoplasmic (GPD1, Q5EA88)

Metabolites:
Coenzyme A; DG(18:2(9Z,12Z)/15:0/0:0); Dihydroxyacetone phosphate; Eicosapentaenoyl-CoA; Glycerol 3-phosphate; Hydrogen Ion; Linoleoyl-CoA; LysoPA(18:2(9Z,12Z)/0:0); NAD; NADH; PA(18:2(9Z,12Z)/15:0); Pentadecanoyl-CoA; Phosphate; TG(18:2(9Z,12Z)/15:0/20:5(5Z,8Z,11Z,14Z,17Z)); Water

Summary:
A triglyceride (TG, triacylglycerol, TAG, or triacylglyceride) is an ester derived from glycerol and three fatty acids. Triglycerides are the main constituents of body fat in humans and other animals, as well as vegetable fat. They are also present in the blood to enable the bidirectional transference of adipose fat and blood glucose from the liver, and are a major component of human skin oils. (Wikipedia) De novo biosynthesis of triglycerides is also known as the phosphatidic acid pathway, and it is mainly associated with the liver and adipose tissue. All membrane-localized enzymes are coloured dark green in the image. First, dihydroxyacetone phosphate (or glycerone phosphate) from glycolysis is used by the cytosolic enzyme glycerol-3-phosphate dehydrogenase [NAD(+)] to synthesize sn-glycerol 3-phosphate. Second, the mitochondrial outer membrane enzyme glycerol-3-phosphate acyltransferase esterifies an acyl-group to the sn-1 position of sn-glycerol 3-phosphate to form 1-acyl-sn-glycerol 3-phosphate (lysophosphatidic acid or LPA). The next three steps are localized to the endoplasmic reticulum membrane. The enzyme 1-acyl-sn-glycerol-3-phosphate acyltransferase converts LPA into phosphatidic acid (1,2-diacyl-sn-glycerol 3-phosphate) by esterifying an acyl-group to the sn-2 position of the glycerol backbone. Next, magnesium-dependent phosphatidate phosphatase catalyzes the conversion of phosphatidic acid into diacylglycerol. Last, the enzyme diacylglycerol O-acyltransferase synthesizes triacylglycerol from diacylglycerol and a fatty acyl-CoA.

References:
PMID 16305752, PMID 16276094, PMID 11860120, PMID 19393038, PMID 11827942, PMID 12077321